One subsystem of Path2Models BMID000000141764, a genome-scale metabolic model of Pelobacter carbinolicus (strain DSM 2380 / Gra Bd 1): 1 reaction and 2 genes.
The model assigns no subsystems; reactions are grouped by the KEGG pathway of their KEGG reaction, so a group may be only a fragment of its pathway. Arrows are two-way because the pipeline did not curate directions.

reaction | equation | compartment | EC | gene rule | PMID
dTDPglucose 4,6-hydro-lyase | H2O + dTDP-4-dehydro-6-deoxy-alpha-D-glucose <-> dTDP-alpha-D-glucose | intracellular | 4.2.1.46 | Pcar_2251 or Pcar_2593 | -

Subsystem: Biosynthesis of vancomycin group antibiotics